thioredoxin pathway in an organism or community that the file does not name
Subsystem of L_lactis_NZ9000 (DriesClose/Validation-PaRMMoSaHN), a genome-scale metabolic model of an organism or community that the file does not name. It holds 3 reactions and 1 gene.

1. NADPH:oxidized-thioredoxin oxidoreductase, EC 1.8.1.9, 1.6.4.5
   H+ + NADPH + trdox -> NADP + trdrd  (cytosol)
   Genes: KDHFCO_08240
   KEGG R02016; MetaNetX MNXR104766

2. L-cysteine,glutathione:NADP+ oxidoreductase (disulfide-forming), EC 1.8.1.9, 1.6.4.5
   NADPH + S-Glutathionyl-L-cysteine -> GSH + NADP + L-Cysteine  (cytosol)
   Genes: KDHFCO_08240
   KEGG R00900; MetaNetX MNXR106738

3. methaneselenol:NADP+ oxidoreductase, EC 1.8.1.9, 1.6.4.5
   2 H+ + 2 NADPH + Methylselenic acid -> 2 H2O + 2 NADP + Methaneselenol  (cytosol)
   Genes: KDHFCO_08240